SRR9205709.asm1 (Gibbons-Lab/2021_microbiome_course_data): Anaplerotic Reactions
Organism: an organism or community that the file does not name
5 reactions and 5 genes.
The model file names no subsystems; reactions are grouped by the subsystem or pathway that their identifiers have in BiGG, VMH, KEGG or MetaCyc, so a group may be only a fragment of its pathway.

- L-Malate + Nicotinamide adenine dinucleotide -> CO2 + Nicotinamide adenine dinucleotide - reduced + Pyruvate in the cytosol. Malic enzyme (NAD) (EC 1.1.1.38, 1.1.1.39), encoded by k141_32_52.
- L-Malate + Nicotinamide adenine dinucleotide phosphate -> CO2 + Nicotinamide adenine dinucleotide phosphate - reduced + Pyruvate in the cytosol. Malic enzyme (NADP) (EC 1.1.1.40), encoded by k141_32_52.
- H2O + Diphosphate -> H+ + 2 Phosphate in the cytosol. Inorganic diphosphatase (EC 3.6.1.1), encoded by k141_14_57 or k141_57_141 or k141_79_102.
- H2O + Inorganic triphosphate -> H+ + Phosphate + Diphosphate in the cytosol. Inorganic triphosphatase (EC 3.6.1.25), encoded by k141_57_141.
- ATP + Oxaloacetate -> ADP + CO2 + Phosphoenolpyruvate in the cytosol. Phosphoenolpyruvate carboxykinase (EC 4.1.1.49), encoded by k141_4_413.